A KEGG organism pathway
Organism: Pedobacter sp. D749 (Prokaryotes > Bacteria > Bacteroidota > Pedobacter)
Derived from the reference map by orthology, which does not show that the pathway is active here.
Only part of this genome's gene assignments is listed here. (part 1 of 4)

Reaction sequence 1 (genes listed for only part of it):
1) Acetyl-[acyl-carrier protein] + Malonyl-[acyl-carrier protein] <=> Acetoacetyl-[acp]. Acetyl-[acyl-carrier protein] + Malonyl-[acyl-carrier protein] <=> Acetoacetyl-[acp] + CO2 + Acyl-carrier protein (R04355, EC 2.3.1.179). Catalysed by 3-oxoacyl-[acyl-carrier-protein] synthase II: fabF (KYH19_09160), fabF (KYH19_22795).
2) Acetoacetyl-[acp] <=> (3R)-3-Hydroxybutanoyl-[acyl-carrier protein]. (3R)-3-Hydroxybutanoyl-[acyl-carrier protein] + NADP+ <=> Acetoacetyl-[acp] + NADPH + H+ (R04533, EC 1.1.1.100). Catalysed by 3-oxoacyl-[acyl-carrier protein] reductase: fabG (KYH19_14760).
3) (3R)-3-Hydroxybutanoyl-[acyl-carrier protein] <=> But-2-enoyl-[acyl-carrier protein]. Reaction R04428.
4) But-2-enoyl-[acyl-carrier protein] <=> Butyryl-[acp]. Reaction R04429 or R04430.
5) Butyryl-[acp] + Malonyl-[acyl-carrier protein] <=> 3-Oxohexanoyl-[acp]. Butyryl-[acp] + Malonyl-[acyl-carrier protein] <=> 3-Oxohexanoyl-[acp] + CO2 + Acyl-carrier protein (R04952, EC 2.3.1.179). Catalysed by 3-oxoacyl-[acyl-carrier-protein] synthase II: fabF.
6) 3-Oxohexanoyl-[acp] <=> (3R)-3-Hydroxyhexanoyl-[acyl-carrier protein]. (3R)-3-Hydroxyhexanoyl-[acyl-carrier protein] + NADP+ <=> 3-Oxohexanoyl-[acp] + NADPH + H+ (R04953, EC 1.1.1.100). Catalysed by 3-oxoacyl-[acyl-carrier protein] reductase: fabG.
7) (3R)-3-Hydroxyhexanoyl-[acyl-carrier protein] <=> trans-Hex-2-enoyl-[acp]. Reaction R04954.
8) trans-Hex-2-enoyl-[acp] <=> Hexanoyl-[acp]. Reaction R04955 or R04956.
9) Hexanoyl-[acp] + Malonyl-[acyl-carrier protein] <=> 3-Oxooctanoyl-[acp]. Hexanoyl-[acp] + Malonyl-[acyl-carrier protein] <=> 3-Oxooctanoyl-[acp] + CO2 + Acyl-carrier protein (R04957, EC 2.3.1.179). Catalysed by 3-oxoacyl-[acyl-carrier-protein] synthase II: fabF.
10) 3-Oxooctanoyl-[acp] <=> (3R)-3-Hydroxyoctanoyl-[acyl-carrier protein]. (3R)-3-Hydroxyoctanoyl-[acyl-carrier protein] + NADP+ <=> 3-Oxooctanoyl-[acp] + NADPH + H+ (R04536, EC 1.1.1.100). Catalysed by 3-oxoacyl-[acyl-carrier protein] reductase: fabG.
11) (3R)-3-Hydroxyoctanoyl-[acyl-carrier protein] <=> trans-Oct-2-enoyl-[acp]. Reaction R04537.
12) trans-Oct-2-enoyl-[acp] <=> Octanoyl-[acp]. Reaction R04958 or R04959.
13) Octanoyl-[acp] + Malonyl-[acyl-carrier protein] <=> 3-Oxodecanoyl-[acp]. Octanoyl-[acp] + Malonyl-[acyl-carrier protein] <=> 3-Oxodecanoyl-[acp] + CO2 + Acyl-carrier protein (R04960, EC 2.3.1.179). Catalysed by 3-oxoacyl-[acyl-carrier-protein] synthase II: fabF.
14) 3-Oxodecanoyl-[acp] <=> (3R)-3-Hydroxydecanoyl-[acyl-carrier protein]. (3R)-3-Hydroxydecanoyl-[acyl-carrier protein] + NADP+ <=> 3-Oxodecanoyl-[acp] + NADPH (R04534, EC 1.1.1.100). Catalysed by 3-oxoacyl-[acyl-carrier protein] reductase: fabG.
15) (3R)-3-Hydroxydecanoyl-[acyl-carrier protein] <=> trans-Dec-2-enoyl-[acp]. Reaction R04535.
16) trans-Dec-2-enoyl-[acp] <=> Decanoyl-[acp]. Reaction R04961 or R04962.
17) Decanoyl-[acp] + Malonyl-[acyl-carrier protein] <=> 3-Oxododecanoyl-[acp]. Decanoyl-[acp] + Malonyl-[acyl-carrier protein] <=> 3-Oxododecanoyl-[acp] + CO2 + Acyl-carrier protein (R04963, EC 2.3.1.179). Catalysed by 3-oxoacyl-[acyl-carrier-protein] synthase II: fabF.
18) 3-Oxododecanoyl-[acp] <=> (3R)-3-Hydroxydodecanoyl-[acyl-carrier protein]. (3R)-3-Hydroxydodecanoyl-[acyl-carrier protein] + NADP+ <=> 3-Oxododecanoyl-[acp] + NADPH + H+ (R04964, EC 1.1.1.100). Catalysed by 3-oxoacyl-[acyl-carrier protein] reductase: fabG.
19) (3R)-3-Hydroxydodecanoyl-[acyl-carrier protein] <=> trans-Dodec-2-enoyl-[acp]. Reaction R04965.
20) trans-Dodec-2-enoyl-[acp] <=> Dodecanoyl-[acyl-carrier protein]. Reaction R04724 or R04725.
21) Dodecanoyl-[acyl-carrier protein] + Malonyl-[acyl-carrier protein] <=> 3-Oxotetradecanoyl-[acp]. Dodecanoyl-[acyl-carrier protein] + Malonyl-[acyl-carrier protein] <=> 3-Oxotetradecanoyl-[acp] + CO2 + Acyl-carrier protein (R04726, EC 2.3.1.179). Catalysed by 3-oxoacyl-[acyl-carrier-protein] synthase II: fabF.
22) 3-Oxotetradecanoyl-[acp] <=> (3R)-3-Hydroxytetradecanoyl-[acyl-carrier protein]. (3R)-3-Hydroxytetradecanoyl-[acyl-carrier protein] + NADP+ <=> 3-Oxotetradecanoyl-[acp] + NADPH + H+ (R04566, EC 1.1.1.100). Catalysed by 3-oxoacyl-[acyl-carrier protein] reductase: fabG.
23) (3R)-3-Hydroxytetradecanoyl-[acyl-carrier protein] <=> trans-Tetradec-2-enoyl-[acp]. Reaction R04568.
24) trans-Tetradec-2-enoyl-[acp] <=> Tetradecanoyl-[acp]. Reaction R04966 or R04967.
25) Tetradecanoyl-[acp] + Malonyl-[acyl-carrier protein] <=> 3-Oxohexadecanoyl-[acp]. Tetradecanoyl-[acp] + Malonyl-[acyl-carrier protein] <=> 3-Oxohexadecanoyl-[acp] + CO2 + Acyl-carrier protein (R04968, EC 2.3.1.179). Catalysed by 3-oxoacyl-[acyl-carrier-protein] synthase II: fabF.
26) 3-Oxohexadecanoyl-[acp] <=> (3R)-3-Hydroxypalmitoyl-[acyl-carrier protein]. (3R)-3-Hydroxypalmitoyl-[acyl-carrier protein] + NADP+ <=> 3-Oxohexadecanoyl-[acp] + NADPH + H+ (R04543, EC 1.1.1.100). Catalysed by 3-oxoacyl-[acyl-carrier protein] reductase: fabG.
27) (3R)-3-Hydroxypalmitoyl-[acyl-carrier protein] <=> trans-Hexadec-2-enoyl-[acp]. Reaction R04544.
28) trans-Hexadec-2-enoyl-[acp] <=> Hexadecanoyl-[acp]. Reaction R04969 or R04970.

Reaction sequence 2:
1) beta-D-Glucose 6-phosphate <=> D-Glucono-1,5-lactone 6-phosphate. beta-D-Glucose 6-phosphate + NADP+ <=> D-Glucono-1,5-lactone 6-phosphate + NADPH + H+ (R02736, EC 1.1.1.363, 1.1.1.49). Catalysed by glucose-6-phosphate 1-dehydrogenase: zwf (KYH19_10055). Alternatively: beta-D-Glucose 6-phosphate + NAD+ <=> D-Glucono-1,5-lactone 6-phosphate + NADH + H+ (R10907, EC 1.1.1.363). Catalysed by glucose-6-phosphate 1-dehydrogenase: zwf.
2) D-Glucono-1,5-lactone 6-phosphate <=> 6-Phospho-D-gluconate. D-Glucono-1,5-lactone 6-phosphate + H2O <=> 6-Phospho-D-gluconate (R02035, EC 3.1.1.31). Catalysed by 6-phosphogluconolactonase: pgl (KYH19_10060); 6-phosphogluconolactonase: KYH19_23750.
3) 6-Phospho-D-gluconate <=> D-Ribulose 5-phosphate. 6-Phospho-D-gluconate + NADP+ <=> D-Ribulose 5-phosphate + CO2 + NADPH + H+ (R01528, EC 1.1.1.44). Catalysed by 6-phosphogluconate dehydrogenase: gndA (KYH19_10050). Alternatively: 6-Phospho-D-gluconate + NAD+ <=> D-Ribulose 5-phosphate + CO2 + NADH + H+ (R10221, EC 1.1.1.343). Catalysed by 6-phosphogluconate dehydrogenase: gndA.
4) D-Ribulose 5-phosphate <=> D-Xylulose 5-phosphate (R01529, EC 5.1.3.1). Catalysed by ribulose-phosphate 3-epimerase: rpe (KYH19_09235).
5) From the product of step 3: D-Ribulose 5-phosphate <=> D-Ribose 5-phosphate. D-Ribose 5-phosphate <=> D-Ribulose 5-phosphate (R01056, EC 5.3.1.6). Catalysed by ribose 5-phosphate isomerase A: rpiA (KYH19_15645); ribose 5-phosphate isomerase B: rpiB (KYH19_23145).
6) D-Ribose 5-phosphate + D-Xylulose 5-phosphate <=> Sedoheptulose 7-phosphate + D-Glyceraldehyde 3-phosphate. Sedoheptulose 7-phosphate + D-Glyceraldehyde 3-phosphate <=> D-Ribose 5-phosphate + D-Xylulose 5-phosphate (R01641, EC 2.2.1.1). Catalysed by transketolase: KYH19_14435.
7) Sedoheptulose 7-phosphate + D-Glyceraldehyde 3-phosphate <=> D-Erythrose 4-phosphate + D-Fructose 6-phosphate (R08575, EC 2.2.1.2). Catalysed by transaldolase: fsa (KYH19_07895).
8) D-Erythrose 4-phosphate + D-Xylulose 5-phosphate <=> D-Fructose 6-phosphate + D-Glyceraldehyde 3-phosphate. D-Fructose 6-phosphate + D-Glyceraldehyde 3-phosphate <=> D-Erythrose 4-phosphate + D-Xylulose 5-phosphate (R01067, EC 2.2.1.1). Catalysed by transketolase: KYH19_14435.
9) D-Fructose 6-phosphate <=> alpha-D-Glucose 6-phosphate. alpha-D-Glucose 6-phosphate <=> D-Fructose 6-phosphate (R13199, EC 5.3.1.9). Catalysed by glucose-6-phosphate isomerase: pgi (KYH19_17165).
10) alpha-D-Glucose 6-phosphate <=> beta-D-Glucose 6-phosphate (R02739, EC 5.3.1.9). Catalysed by glucose-6-phosphate isomerase: pgi.

Reaction sequence 3:
1) Pyruvate <=> (S)-2-Acetolactate. (S)-2-Acetolactate + CO2 <=> 2 Pyruvate (R00226, EC 2.2.1.6). Catalysed by acetolactate synthase I/II/III large subunit: ilvB (KYH19_15235); acetolactate synthase I/III small subunit: ilvN (KYH19_15240).
2) (S)-2-Acetolactate <=> 3-Hydroxy-3-methyl-2-oxobutanoic acid (R05071, EC 1.1.1.86). Catalysed by ketol-acid reductoisomerase: ilvC (KYH19_15255).
3) 3-Hydroxy-3-methyl-2-oxobutanoic acid => (R)-2,3-Dihydroxy-3-methylbutanoate. (R)-2,3-Dihydroxy-3-methylbutanoate + NADP+ <=> 3-Hydroxy-3-methyl-2-oxobutanoic acid + NADPH + H+ (R04440, EC 1.1.1.86). Catalysed by ketol-acid reductoisomerase: ilvC.
Alternative to steps 2-3: (S)-2-Acetolactate => (R)-2,3-Dihydroxy-3-methylbutanoate. (R)-2,3-Dihydroxy-3-methylbutanoate + NADP+ <=> (S)-2-Acetolactate + NADPH + H+ (R04439, EC 1.1.1.86). Catalysed by ketol-acid reductoisomerase: ilvC.
4) (R)-2,3-Dihydroxy-3-methylbutanoate <=> 3-Methyl-2-oxobutanoic acid. (R)-2,3-Dihydroxy-3-methylbutanoate <=> 3-Methyl-2-oxobutanoic acid + H2O (R04441, EC 4.2.1.9). Catalysed by dihydroxy-acid dehydratase: ilvD (KYH19_15225).
5) 3-Methyl-2-oxobutanoic acid <=> L-Valine. L-Valine + 2-Oxoglutarate <=> 3-Methyl-2-oxobutanoic acid + L-Glutamate (R01214, EC 2.6.1.42). Catalysed by branched-chain amino acid aminotransferase: ilvE (KYH19_15215).
6) New starting compound: 2-Oxobutanoate <=> (S)-2-Aceto-2-hydroxybutanoate. Pyruvate + 2-Oxobutanoate <=> (S)-2-Aceto-2-hydroxybutanoate + CO2 (R08648, EC 2.2.1.6). Catalysed by acetolactate synthase I/II/III large subunit: ilvB; acetolactate synthase I/III small subunit: ilvN.
7) (S)-2-Aceto-2-hydroxybutanoate <=> (R)-3-Hydroxy-3-methyl-2-oxopentanoate (R05069, EC 1.1.1.86). Catalysed by ketol-acid reductoisomerase: ilvC.
8) (R)-3-Hydroxy-3-methyl-2-oxopentanoate => (R)-2,3-Dihydroxy-3-methylpentanoate. (R)-2,3-Dihydroxy-3-methylpentanoate + NADP+ <=> (R)-3-Hydroxy-3-methyl-2-oxopentanoate + NADPH + H+ (R05068, EC 1.1.1.86). Catalysed by ketol-acid reductoisomerase: ilvC.
9) (R)-2,3-Dihydroxy-3-methylpentanoate <=> (S)-3-Methyl-2-oxopentanoic acid. (R)-2,3-Dihydroxy-3-methylpentanoate <=> (S)-3-Methyl-2-oxopentanoic acid + H2O (R05070, EC 4.2.1.9). Catalysed by dihydroxy-acid dehydratase: ilvD.
10) (S)-3-Methyl-2-oxopentanoic acid <=> L-Isoleucine. L-Isoleucine + 2-Oxoglutarate <=> (S)-3-Methyl-2-oxopentanoic acid + L-Glutamate (R02199, EC 2.6.1.42). Catalysed by branched-chain amino acid aminotransferase: ilvE.

Reaction sequence 4:
1) alpha-D-Glucose <=> alpha-D-Glucose 6-phosphate. ATP + alpha-D-Glucose <=> ADP + alpha-D-Glucose 6-phosphate (R01786, EC 2.7.1.2). Catalysed by glucokinase: KYH19_04840.
2) alpha-D-Glucose 6-phosphate <=> D-Fructose 6-phosphate. Reaction R13199 (pgi), as in step 9 of reaction sequence 2.
3) D-Fructose 6-phosphate <=> D-Fructose 1,6-bisphosphate. ATP + D-Fructose 6-phosphate <=> ADP + D-Fructose 1,6-bisphosphate (R00756, EC 2.7.1.11). Catalysed by 6-phosphofructokinase 1: pfkA (KYH19_02100), pfkA (KYH19_20580).
4) D-Fructose 1,6-bisphosphate <=> Glycerone phosphate + D-Glyceraldehyde 3-phosphate (R01068, EC 4.1.2.13). Catalysed by fructose-bisphosphate aldolase, class II: fbaA (KYH19_12565).
5) Glycerone phosphate <=> D-Glyceraldehyde 3-phosphate. D-Glyceraldehyde 3-phosphate <=> Glycerone phosphate (R01015, EC 5.3.1.1). Catalysed by triosephosphate isomerase (TIM): tpiA (KYH19_10595).
6) D-Glyceraldehyde 3-phosphate <=> 3-Phospho-D-glyceroyl phosphate. D-Glyceraldehyde 3-phosphate + Orthophosphate + NAD+ <=> 3-Phospho-D-glyceroyl phosphate + NADH + H+ (R01061, EC 1.2.1.12). Catalysed by glyceraldehyde 3-phosphate dehydrogenase (phosphorylating): gap (KYH19_01780), gap (KYH19_02090).
7) 3-Phospho-D-glyceroyl phosphate <=> 3-Phospho-D-glycerate. ATP + 3-Phospho-D-glycerate <=> ADP + 3-Phospho-D-glyceroyl phosphate (R01512, EC 2.7.2.3). Catalysed by phosphoglycerate kinase: KYH19_01795.
8) 3-Phospho-D-glycerate <=> 2-Phospho-D-glycerate. 2-Phospho-D-glycerate <=> 3-Phospho-D-glycerate (R01518, EC 5.4.2.12). Catalysed by 2,3-bisphosphoglycerate-independent phosphoglycerate mutase: gpmI (KYH19_13680).
9) 2-Phospho-D-glycerate <=> Phosphoenolpyruvate. 2-Phospho-D-glycerate <=> Phosphoenolpyruvate + H2O (R00658, EC 4.2.1.11). Catalysed by enolase 1/2/3: eno (KYH19_14730).
10) Phosphoenolpyruvate <=> Pyruvate. ATP + Pyruvate <=> ADP + Phosphoenolpyruvate (R00200, EC 2.7.1.40). Catalysed by pyruvate kinase: pyk (KYH19_22810).

Reaction sequence 5 (genes listed for only part of it):
1) L-Glutamate <=> L-Glutamyl-tRNA(Glu). tRNA(Glu) + L-Glutamate + ATP <=> L-Glutamyl-tRNA(Glu) + Diphosphate + AMP (R05578, EC 6.1.1.17). Catalysed by glutamyl-tRNA synthetase: gltX (KYH19_20050).
2) L-Glutamyl-tRNA(Glu) <=> (S)-4-Amino-5-oxopentanoate. L-Glutamyl-tRNA(Glu) + NADPH + H+ <=> (S)-4-Amino-5-oxopentanoate + tRNA(Glu) + NADP+ (R04109, EC 1.2.1.70). Catalysed by glutamyl-tRNA reductase: hemA (KYH19_15385).
3) (S)-4-Amino-5-oxopentanoate <=> 5-Aminolevulinate. 5-Aminolevulinate <=> (S)-4-Amino-5-oxopentanoate (R02272, EC 5.4.3.8). Catalysed by glutamate-1-semialdehyde 2,1-aminomutase: hemL (KYH19_15370).
4) 5-Aminolevulinate <=> Porphobilinogen. 2 5-Aminolevulinate <=> Porphobilinogen + 2 H2O (R00036, EC 4.2.1.24). Catalysed by porphobilinogen synthase: hemB (KYH19_15375).
5) Porphobilinogen <=> Hydroxymethylbilane. 4 Porphobilinogen + H2O <=> Hydroxymethylbilane + 4 Ammonia (R00084, EC 2.5.1.61). Catalysed by hydroxymethylbilane synthase: hemC (KYH19_15380).
6) Hydroxymethylbilane <=> Uroporphyrinogen III. Reaction R03165.
7) Uroporphyrinogen III <=> Coproporphyrinogen III. Uroporphyrinogen III <=> Coproporphyrinogen III + 4 CO2 (R03197, EC 4.1.1.37). Catalysed by uroporphyrinogen decarboxylase: hemE (KYH19_15350).
8) Coproporphyrinogen III <=> Protoporphyrinogen IX. Coproporphyrinogen III + Oxygen <=> Protoporphyrinogen IX + 2 CO2 + 2 H2O (R03220, EC 1.3.3.3). Catalysed by coproporphyrinogen III oxidase: hemF (KYH19_09580). Alternatively: Coproporphyrinogen III + 2 S-Adenosyl-L-methionine <=> Protoporphyrinogen IX + 2 CO2 + 2 L-Methionine + 2 5'-Deoxyadenosine (R06895, EC 1.3.98.3). Catalysed by oxygen-independent coproporphyrinogen III oxidase: hemN (KYH19_07295).
9) Protoporphyrinogen IX <=> Protoporphyrin. Reaction R03222 or R09489 or R12605.
10) Protoporphyrin <=> Heme. Protoporphyrin + Fe2+ <=> Heme + 2 H+ (R00310, EC 4.98.1.1). Catalysed by protoporphyrin/coproporphyrin ferrochelatase: hemH (KYH19_24065).

Reaction sequence 6:
1) Oxaloacetate <=> Phosphoenolpyruvate. ATP + Oxaloacetate <=> ADP + Phosphoenolpyruvate + CO2 (R00341, EC 4.1.1.49). Catalysed by phosphoenolpyruvate carboxykinase (ATP): pckA (KYH19_18210).
2) Phosphoenolpyruvate <=> 2-Phospho-D-glycerate. Reaction R00658 (eno), as in step 9 of reaction sequence 4.
3) 2-Phospho-D-glycerate <=> 3-Phospho-D-glycerate. Reaction R01518 (gpmI), as in step 8 of reaction sequence 4.
4) 3-Phospho-D-glycerate <=> 3-Phospho-D-glyceroyl phosphate. Reaction R01512 (KYH19_01795), as in step 7 of reaction sequence 4.
5) 3-Phospho-D-glyceroyl phosphate <=> D-Glyceraldehyde 3-phosphate. Reaction R01061 (gap), as in step 6 of reaction sequence 4.
6) D-Glyceraldehyde 3-phosphate <=> Glycerone phosphate. Reaction R01015 (tpiA), as in step 5 of reaction sequence 4.
7) Glycerone phosphate + D-Glyceraldehyde 3-phosphate <=> D-Fructose 1,6-bisphosphate. Reaction R01068 (fbaA), as in step 4 of reaction sequence 4.
8) D-Fructose 1,6-bisphosphate <=> D-Fructose 6-phosphate. D-Fructose 1,6-bisphosphate + H2O <=> D-Fructose 6-phosphate + Orthophosphate (R00762, EC 3.1.3.11). Catalysed by fructose-1,6-bisphosphatase I: fbp (KYH19_05210).

Reaction sequence 7 (genes listed for only part of it):
1) 5-Phospho-alpha-D-ribose 1-diphosphate <=> 1-(5-Phospho-D-ribosyl)-ATP. 1-(5-Phospho-D-ribosyl)-ATP + Diphosphate <=> ATP + 5-Phospho-alpha-D-ribose 1-diphosphate (R01071, EC 2.4.2.17). Catalysed by ATP phosphoribosyltransferase: hisG (KYH19_03395).
2) 1-(5-Phospho-D-ribosyl)-ATP <=> Phosphoribosyl-AMP. Reaction R04035.
3) Phosphoribosyl-AMP <=> 5-(5-Phospho-D-ribosylaminoformimino)-1-(5-phosphoribosyl)-imidazole-4-carboxamide. Reaction R04037.
4) 5-(5-Phospho-D-ribosylaminoformimino)-1-(5-phosphoribosyl)-imidazole-4-carboxamide <=> N-(5'-Phospho-D-1'-ribulosylformimino)-5-amino-1-(5''-phospho-D-ribosyl)-4-imidazolecarboxamide. Reaction R04640.
5) N-(5'-Phospho-D-1'-ribulosylformimino)-5-amino-1-(5''-phospho-D-ribosyl)-4-imidazolecarboxamide <=> D-erythro-1-(Imidazol-4-yl)glycerol 3-phosphate. N-(5'-Phospho-D-1'-ribulosylformimino)-5-amino-1-(5''-phospho-D-ribosyl)-4-imidazolecarboxamide + L-Glutamine <=> D-erythro-1-(Imidazol-4-yl)glycerol 3-phosphate + 1-(5'-Phosphoribosyl)-5-amino-4-imidazolecarboxamide + L-Glutamate (R04558, EC 4.3.2.10). Catalysed by imidazole glycerol-phosphate synthase subunit HisF: hisF (KYH19_03365); imidazole glycerol-phosphate synthase subunit HisH: hisH (KYH19_03375).
6) D-erythro-1-(Imidazol-4-yl)glycerol 3-phosphate <=> 3-(Imidazol-4-yl)-2-oxopropyl phosphate. D-erythro-1-(Imidazol-4-yl)glycerol 3-phosphate <=> 3-(Imidazol-4-yl)-2-oxopropyl phosphate + H2O (R03457, EC 4.2.1.19). Catalysed by imidazoleglycerol-phosphate dehydratase / histidinol-phosphatase: hisB (KYH19_03380).
7) 3-(Imidazol-4-yl)-2-oxopropyl phosphate <=> L-Histidinol phosphate. L-Histidinol phosphate + 2-Oxoglutarate <=> 3-(Imidazol-4-yl)-2-oxopropyl phosphate + L-Glutamate (R03243, EC 2.6.1.9). Catalysed by histidinol-phosphate aminotransferase: hisC (KYH19_03385).
8) L-Histidinol phosphate <=> L-Histidinol. L-Histidinol phosphate + H2O <=> L-Histidinol + Orthophosphate (R03013, EC 3.1.3.15). Catalysed by imidazoleglycerol-phosphate dehydratase / histidinol-phosphatase: hisB.
9) L-Histidinol <=> L-Histidinal. L-Histidinol + NAD+ <=> L-Histidinal + NADH + H+ (R03012, EC 1.1.1.23). Catalysed by histidinol dehydrogenase: hisD (KYH19_03390).
10) L-Histidinal <=> L-Histidine. L-Histidinal + H2O + NAD+ <=> L-Histidine + NADH + H+ (R01163, EC 1.1.1.23). Catalysed by histidinol dehydrogenase: hisD.

Reaction sequence 8 (genes listed for only part of it):
1) 5-Phospho-alpha-D-ribose 1-diphosphate + L-Glutamine <=> 5-Phosphoribosylamine. Reaction R01072.
2) 5-Phosphoribosylamine <=> 5'-Phosphoribosylglycinamide. ATP + 5-Phosphoribosylamine + Glycine <=> ADP + Orthophosphate + 5'-Phosphoribosylglycinamide (R04144, EC 6.3.4.13). Catalysed by phosphoribosylamine---glycine ligase: purD (KYH19_19020).
3) 5'-Phosphoribosylglycinamide <=> 5'-Phosphoribosyl-N-formylglycinamide. Reaction R04325 or R06974.
4) 5'-Phosphoribosyl-N-formylglycinamide <=> 2-(Formamido)-N1-(5'-phosphoribosyl)acetamidine. ATP + 5'-Phosphoribosyl-N-formylglycinamide + L-Glutamine + H2O <=> ADP + Orthophosphate + 2-(Formamido)-N1-(5'-phosphoribosyl)acetamidine + L-Glutamate (R04463, EC 6.3.5.3). Catalysed by phosphoribosylformylglycinamidine synthase: purL (KYH19_05185).
5) 2-(Formamido)-N1-(5'-phosphoribosyl)acetamidine <=> Aminoimidazole ribotide. Reaction R04208.
6) Aminoimidazole ribotide <=> 5-Carboxyamino-1-(5-phospho-D-ribosyl)imidazole. Reaction R07404.
7) 5-Carboxyamino-1-(5-phospho-D-ribosyl)imidazole <=> 1-(5-Phospho-D-ribosyl)-5-amino-4-imidazolecarboxylate (R07405, EC 5.4.99.18). Catalysed by 5-(carboxyamino)imidazole ribonucleotide mutase: purE (KYH19_07135).
8) 1-(5-Phospho-D-ribosyl)-5-amino-4-imidazolecarboxylate <=> 1-(5'-Phosphoribosyl)-5-amino-4-(N-succinocarboxamide)-imidazole. Reaction R04591.
9) 1-(5'-Phosphoribosyl)-5-amino-4-(N-succinocarboxamide)-imidazole <=> 1-(5'-Phosphoribosyl)-5-amino-4-imidazolecarboxamide. 1-(5'-Phosphoribosyl)-5-amino-4-(N-succinocarboxamide)-imidazole <=> Fumarate + 1-(5'-Phosphoribosyl)-5-amino-4-imidazolecarboxamide (R04559, EC 4.3.2.2). Catalysed by adenylosuccinate lyase: purB (KYH19_05850).
10) 1-(5'-Phosphoribosyl)-5-amino-4-imidazolecarboxamide <=> 1-(5'-Phosphoribosyl)-5-formamido-4-imidazolecarboxamide. 10-Formyltetrahydrofolate + 1-(5'-Phosphoribosyl)-5-amino-4-imidazolecarboxamide <=> Tetrahydrofolate + 1-(5'-Phosphoribosyl)-5-formamido-4-imidazolecarboxamide (R04560, EC 2.1.2.3). Catalysed by phosphoribosylaminoimidazolecarboxamide formyltransferase / IMP cyclohydrolase: purH (KYH19_02490).
11) 1-(5'-Phosphoribosyl)-5-formamido-4-imidazolecarboxamide <=> IMP. IMP + H2O <=> 1-(5'-Phosphoribosyl)-5-formamido-4-imidazolecarboxamide (R01127, EC 3.5.4.10). Catalysed by phosphoribosylaminoimidazolecarboxamide formyltransferase / IMP cyclohydrolase: purH.

Reaction sequence 9 (genes listed for only part of it):
1) D-Glyceraldehyde 3-phosphate + Pyruvate <=> 1-Deoxy-D-xylulose 5-phosphate. Pyruvate + D-Glyceraldehyde 3-phosphate <=> 1-Deoxy-D-xylulose 5-phosphate + CO2 (R05636, EC 2.2.1.7). Catalysed by 1-deoxy-D-xylulose-5-phosphate synthase: dxs (KYH19_22355).
2) 1-Deoxy-D-xylulose 5-phosphate <=> 2-C-Methyl-D-erythritol 4-phosphate. Reaction R05688.
3) 2-C-Methyl-D-erythritol 4-phosphate <=> 4-(Cytidine 5'-diphospho)-2-C-methyl-D-erythritol. Reaction R05633.
4) 4-(Cytidine 5'-diphospho)-2-C-methyl-D-erythritol <=> 2-Phospho-4-(cytidine 5'-diphospho)-2-C-methyl-D-erythritol. 4-(Cytidine 5'-diphospho)-2-C-methyl-D-erythritol + ATP <=> 2-Phospho-4-(cytidine 5'-diphospho)-2-C-methyl-D-erythritol + ADP (R05634, EC 2.7.1.148). Catalysed by 4-diphosphocytidyl-2-C-methyl-D-erythritol kinase: ispE (KYH19_12515).
5) 2-Phospho-4-(cytidine 5'-diphospho)-2-C-methyl-D-erythritol <=> 2-C-Methyl-D-erythritol 2,4-cyclodiphosphate. 2-Phospho-4-(cytidine 5'-diphospho)-2-C-methyl-D-erythritol <=> 2-C-Methyl-D-erythritol 2,4-cyclodiphosphate + CMP (R05637, EC 4.6.1.12). Catalysed by 2-C-methyl-D-erythritol 2,4-cyclodiphosphate synthase: ispF (KYH19_18060).
6) 2-C-Methyl-D-erythritol 2,4-cyclodiphosphate <=> 1-Hydroxy-2-methyl-2-butenyl 4-diphosphate. 2-C-Methyl-D-erythritol 2,4-cyclodiphosphate + 2 Reduced ferredoxin <=> 1-Hydroxy-2-methyl-2-butenyl 4-diphosphate + H2O + 2 Oxidized ferredoxin (R08689, EC 1.17.7.1). Catalysed by (E)-4-hydroxy-3-methylbut-2-enyl-diphosphate synthase: ispG (KYH19_15410). Alternatively: 1-Hydroxy-2-methyl-2-butenyl 4-diphosphate + H2O + Oxidized flavodoxin <=> 2-C-Methyl-D-erythritol 2,4-cyclodiphosphate + Reduced flavodoxin (R10859, EC 1.17.7.3). Catalysed by (E)-4-hydroxy-3-methylbut-2-enyl-diphosphate synthase: ispG.
7) 1-Hydroxy-2-methyl-2-butenyl 4-diphosphate <=> Isopentenyl diphosphate. Reaction R05884.
8) Isopentenyl diphosphate <=> Dimethylallyl diphosphate (R01123, EC 5.3.3.2). Catalysed by isopentenyl-diphosphate Delta-isomerase: idi (KYH19_07005).

Reaction sequence 10 (genes listed for only part of it):
1) Chorismate <=> Anthranilate. Chorismate + Ammonia <=> Anthranilate + Pyruvate + H2O (R00985, EC 4.1.3.27). Catalysed by anthranilate synthase component I: KYH19_18730; anthranilate synthase component II: KYH19_18725. Alternatively: Chorismate + L-Glutamine <=> Anthranilate + Pyruvate + L-Glutamate (R00986, EC 4.1.3.27). Catalysed by anthranilate synthase component I: KYH19_18730; anthranilate synthase component II: KYH19_18725.
2) Anthranilate <=> N-(5-Phospho-D-ribosyl)anthranilate. Reaction R01073.
3) N-(5-Phospho-D-ribosyl)anthranilate <=> 1-(2-Carboxyphenylamino)-1-deoxy-D-ribulose 5-phosphate. Reaction R03509.
4) 1-(2-Carboxyphenylamino)-1-deoxy-D-ribulose 5-phosphate <=> Indoleglycerol phosphate. 1-(2-Carboxyphenylamino)-1-deoxy-D-ribulose 5-phosphate <=> Indoleglycerol phosphate + CO2 + H2O (R03508, EC 4.1.1.48). Catalysed by indole-3-glycerol phosphate synthase: trpC (KYH19_18720).
5) Indoleglycerol phosphate <=> L-Tryptophan. L-Serine + Indoleglycerol phosphate <=> L-Tryptophan + D-Glyceraldehyde 3-phosphate + H2O (R02722, EC 4.2.1.20). Catalysed by tryptophan synthase alpha chain: trpA (KYH19_04975).

Reaction sequence 11 (genes listed for only part of it):
1) 2-Oxoglutarate + Enzyme N6-(lipoyl)lysine => [Dihydrolipoyllysine-residue succinyltransferase] S-succinyldihydrolipoyllysine. Reaction R00621 then R03316 or R01700.
2) [Dihydrolipoyllysine-residue succinyltransferase] S-succinyldihydrolipoyllysine => Succinyl-CoA + Enzyme N6-(dihydrolipoyl)lysine. Reaction R02570.
3) Enzyme N6-(dihydrolipoyl)lysine <=> Enzyme N6-(lipoyl)lysine. Enzyme N6-(dihydrolipoyl)lysine + NAD+ <=> Enzyme N6-(lipoyl)lysine + NADH + H+ (R07618, EC 1.8.1.4). Catalysed by dihydrolipoyl dehydrogenase: lpdA (KYH19_05150), lpdA (KYH19_17615).
4) Succinyl-CoA <=> Succinate. ATP + Succinate + CoA <=> ADP + Orthophosphate + Succinyl-CoA (R00405, EC 6.2.1.5). Catalysed by succinyl-CoA synthetase alpha subunit: sucD (KYH19_14815); succinyl-CoA synthetase beta subunit: sucC (KYH19_03940).
5) Succinate <=> Fumarate. Quinone + Succinate <=> Hydroquinone + Fumarate (R02164, EC 1.3.5.1). Catalysed by succinate dehydrogenase iron-sulfur subunit: KYH19_18570.
6) Fumarate <=> (S)-Malate. (S)-Malate <=> Fumarate + H2O (R01082, EC 4.2.1.2). Catalysed by fumarate hydratase, class II: fumC (KYH19_05430), fumC (KYH19_17890).
7) (S)-Malate <=> Oxaloacetate. Reaction R00342 or R00361.

Reaction sequence 12:
1) Glycine + Lipoylprotein <=> [Protein]-S8-aminomethyldihydrolipoyllysine + CO2 (R03425, EC 1.4.4.2). Catalysed by glycine cleavage system P protein (glycine dehydrogenase): gcvP (KYH19_23870).
2) [Protein]-S8-aminomethyldihydrolipoyllysine + Tetrahydrofolate <=> Dihydrolipoylprotein + 5,10-Methylenetetrahydrofolate + Ammonia (R04125, EC 2.1.2.10). Catalysed by glycine cleavage system T protein (aminomethyltransferase): gcvT (KYH19_17785).
3) Dihydrolipoylprotein <=> Lipoylprotein. Dihydrolipoylprotein + NAD+ <=> Lipoylprotein + NADH + H+ (R03815, EC 1.8.1.4). Catalysed by dihydrolipoyl dehydrogenase: lpdA.
4) From the substrate of step 2: Glycine + Tetrahydrofolate <=> Ammonia + 5,10-Methylenetetrahydrofolate. Glycine + Tetrahydrofolate + NAD+ <=> 5,10-Methylenetetrahydrofolate + Ammonia + CO2 + NADH + H+ (R01221, EC 1.4.1.27). Catalysed by glycine cleavage system P protein (glycine dehydrogenase): gcvP; dihydrolipoyl dehydrogenase: lpdA; glycine cleavage system T protein (aminomethyltransferase): gcvT; glycine cleavage system H protein: gcvH (KYH19_22575).

Reaction sequence 13:
1) Octanoyl-[acp] <=> [Lipoyl-carrier protein E2]-N6-octanoyl-L-lysine. Octanoyl-[acp] + Lipoyl-carrier protein E2 <=> [Lipoyl-carrier protein E2]-N6-octanoyl-L-lysine + Acyl-carrier protein (R12427, EC 2.3.1.181). Catalysed by lipoyl(octanoyl) transferase: lipB (KYH19_19250).

Name of this pathway: Metabolic pathways - Pedobacter sp. D749
KEGG pathway pev01100
Class: Pathway map
